One subsystem of SRR9220650.asm1 (Gibbons-Lab/2021_microbiome_course_data), a genome-scale metabolic model of an organism or community that the file does not name: 31 reactions and 35 genes.
The model file names no subsystems; reactions are grouped by the subsystem or pathway that their identifiers have in BiGG, VMH, KEGG or MetaCyc, so a group may be only a fragment of its pathway.

1. Phosphoribosylaminoimidazole carboxylase (mutase rxn), EC 5.4.99.18
   5-amino-1-(5-phospho-D-ribosyl)imidazole-4-carboxylate <=> 5-phosphoribosyl-5-carboxyaminoimidazole  (cytosol)
   Genes: k141_48_21
   Rhea 13193, 13194; KEGG R07405; MetaNetX MNXR95645

2. Aminoimidazole riboside kinase
   Aminoimidazole-riboside + ATP => ADP + 5-amino-1-(5-phospho-D-ribosyl)imidazole + 3 H+  (cytosol)
   Genes: k141_113_204
   MetaNetX MNXR95647

3. Phosphoribosylaminoimidazole carboxylase, EC 6.3.4.18
   5-amino-1-(5-phospho-D-ribosyl)imidazole + ATP + Bicarbonate => 5-phosphoribosyl-5-carboxyaminoimidazole + ADP + H+ + Phosphate  (cytosol)
   Genes: k141_48_20
   Rhea 19317, 19318; MetaNetX MNXR95644

4. Aspartate carbamoyltransferase, EC 2.1.3.2
   L-Aspartate + Carbamoyl phosphate => N-Carbamoyl-L-aspartate + H+ + Phosphate  (cytosol)
   Genes: k141_137_6 or k141_146_114 or (k141_137_6 and k141_137_7)
   Rhea 20013, 20014; KEGG R01397; MetaNetX MNXR96080

5. Dihydroorotase, EC 3.5.2.3
   (S)-Dihydroorotate + H2O <=> N-Carbamoyl-L-aspartate + H+  (cytosol)
   Genes: k141_137_6 or k141_146_10 or k141_48_10 or k141_77_225
   Rhea 24296, 24297; KEGG R01993; MetaNetX MNXR97428

6. CTP synthase (glutamine), EC 6.3.4.2
   ATP + L-Glutamine + H2O + UTP => ADP + CTP + L-Glutamate + 2 H+ + Phosphate  (cytosol)
   Genes: k141_113_195
   Rhea 26426, 26427; KEGG R00573; MetaNetX MNXR96945

7. Dihydoorotic acid dehydrogenase (quinone8)
   (S)-Dihydroorotate + Ubiquinone-8 => Orotate + Ubiquinol-8  (cytosol)
   Genes: k141_77_125
   Rhea 28687, 28688; MetaNetX MNXR97418

8. Orotate phosphoribosyltransferase, EC 2.4.2.10
   Orotidine 5'-phosphate + Diphosphate <=> Orotate + 5-Phospho-alpha-D-ribose 1-diphosphate  (cytosol)
   Genes: k141_18_102
   Rhea 10380, 10381; KEGG R01870; MetaNetX MNXR102231

9. Glutamine phosphoribosyldiphosphate amidotransferase, EC 2.4.2.14
   L-Glutamine + H2O + 5-Phospho-alpha-D-ribose 1-diphosphate => L-Glutamate + Diphosphate + 5-Phospho-beta-D-ribosylamine  (cytosol)
   Genes: k141_79_77
   Rhea 14905, 14906; KEGG R01072; MetaNetX MNXR100287

10. Phosphoribosylglycinamide synthase, EC 6.3.4.13
   ATP + Glycine + 5-Phospho-beta-D-ribosylamine <=> ADP + N1-(5-Phospho-D-ribosyl)glycinamide + H+ + Phosphate  (cytosol)
   Genes: k141_133_26
   KEGG R04144; MetaNetX MNXR103139

11. Phosphoribosylglycinamide formyltransferase, EC 2.1.2.2
   10-Formyltetrahydrofolate + N1-(5-Phospho-D-ribosyl)glycinamide <=> N2-Formyl-N1-(5-phospho-D-ribosyl)glycinamide + H+ + 5,6,7,8-Tetrahydrofolate  (cytosol)
   Genes: k141_133_26 or k141_142_343 or k141_79_230
   Rhea 15053, 15054; KEGG R04325; MetaNetX MNXR99623

12. Phosphoribosylformylglycinamidine synthase, EC 6.3.5.3
   ATP + N2-Formyl-N1-(5-phospho-D-ribosyl)glycinamide + L-Glutamine + H2O => ADP + 2-(Formamido)-N1-(5-phospho-D-ribosyl)acetamidine + L-Glutamate + 2 H+ + Phosphate  (cytosol)
   Genes: k141_79_285
   Rhea 17129, 17130; MetaNetX MNXR138721

13. Phosphoribosylaminoimidazole synthase, EC 6.3.3.1
   ATP + 2-(Formamido)-N1-(5-phospho-D-ribosyl)acetamidine => ADP + 5-amino-1-(5-phospho-D-ribosyl)imidazole + H+ + Phosphate  (cytosol)
   Genes: k141_133_26 or k141_79_229
   Rhea 23032, 23033; MetaNetX MNXR138720

14. Phosphoribosylaminoimidazolecarboxamide formyltransferase, EC 2.1.2.3
   10-Formyltetrahydrofolate + 5-Amino-1-(5-Phospho-D-ribosyl)imidazole-4-carboxamide <=> 5-Formamido-1-(5-phospho-D-ribosyl)imidazole-4-carboxamide + 5,6,7,8-Tetrahydrofolate  (cytosol)
   Genes: k141_133_27
   Rhea 22192, 22193; KEGG R04560; MetaNetX MNXR95639

15. IMP cyclohydrolase, EC 2.1.2.3, 3.5.4.10
   H2O + IMP <=> 5-Formamido-1-(5-phospho-D-ribosyl)imidazole-4-carboxamide  (cytosol)
   Genes: k141_133_27
   Rhea 18445, 18446; KEGG R01127; MetaNetX MNXR100783

16. GAR transformylase-T, EC 2.1.2.-
   ATP + Formate + N1-(5-Phospho-D-ribosyl)glycinamide => ADP + N2-Formyl-N1-(5-phospho-D-ribosyl)glycinamide + H+ + Phosphate  (cytosol)
   Genes: k141_142_343 or k141_79_230
   Rhea 24829, 24830; KEGG R06974; MetaNetX MNXR100042

17. Dihydroorotic acid (menaquinone-8)
   (S)-Dihydroorotate + Menaquinone 8 => Menaquinol 8 + Orotate  (cytosol)
   Genes: k141_77_125
   Rhea 29199, 29200; MetaNetX MNXR97421

18. Dihydoorotic acid dehydrogenase  irreversible, EC 1.3.99.11
   (S)-Dihydroorotate + O2 => Hydrogen peroxide + Orotate  (cytosol)
   Genes: k141_141_86 or k141_77_125
   Rhea 15441, 15442; MetaNetX MNXR97426

19. Orotidine-5'-phosphate decarboxylase, EC 4.1.1.23
   H+ + Orotidine 5'-phosphate => CO2 + UMP  (cytosol)
   Genes: k141_77_595
   Rhea 11596, 11597; KEGG R00965; MetaNetX MNXR102190

20. Phosphoribosylaminoimidazolesuccinocarboxamide synthase, EC 6.3.2.6
   5-amino-1-(5-phospho-D-ribosyl)imidazole-4-carboxylate + L-Aspartate + ATP => (S)-2-[5-Amino-1-(5-phospho-D-ribosyl)imidazole-4-carboxamido]succinate + ADP + H+ + Phosphate  (cytosol)
   Genes: k141_79_217
   Rhea 22628, 22629; KEGG R04591; MetaNetX MNXR108987

21. Adenylosuccinate lyase, EC 4.3.2.2
   (S)-2-[5-Amino-1-(5-phospho-D-ribosyl)imidazole-4-carboxamido]succinate <=> 5-Amino-1-(5-Phospho-D-ribosyl)imidazole-4-carboxamide + Fumarate  (cytosol)
   Genes: k141_77_293
   Rhea 23920, 23921; KEGG R04559; MetaNetX MNXR108966

22. Adenylsuccinate lyase, EC 4.3.2.2
   N6-(1,2-Dicarboxyethyl)-AMP <=> AMP + Fumarate  (cytosol)
   Genes: k141_77_293
   Rhea 16853, 16854; KEGG R01083; MetaNetX MNXR95493

23. Fumarate dependent DHORD, EC 1.3.98.1
   (S)-Dihydroorotate + Fumarate => Orotate + Succinate  (cytosol)
   Genes: k141_77_125
   Rhea 30059, 30060; KEGG R01867; MetaNetX MNXR97425

24. Pseudouridine kinase
   ATP + Pseudouridine => ADP + H+ + Pseudouridine 5 phosphate  (cytosol)
   Genes: k141_141_68

25. YUMP synthetase
   Alpha-D-Ribose 5-phosphate + Uracil <=> H2O + Pseudouridine 5 phosphate  (cytosol)
   Genes: k141_141_69 or k141_146_139 or k141_28_102 or (k141_113_339 and k141_141_50 and k141_77_579)
   MetaNetX MNXR103310

26. Adenylosuccinate synthase, EC 6.3.4.4
   L-Aspartate + GTP + IMP => N6-(1,2-Dicarboxyethyl)-AMP + GDP + 2 H+ + Phosphate  (cytosol)
   Genes: k141_137_77
   Rhea 15753, 15754; KEGG R01135; MetaNetX MNXR95495

27. Guanylate kinase  GMPdATP, EC 2.7.4.8
   DATP + GMP <=> DADP + GDP  (cytosol)
   Genes: k141_18_107
   MetaNetX MNXR100145

28. GMP reductase, EC 1.7.1.7
   GMP + 2 H+ + NADPH => IMP + NADP+ + Ammonium  (cytosol)
   Genes: k141_146_187
   Rhea 17185, 17186; KEGG R01134; MetaNetX MNXR100382

29. IMP dehydrogenase, EC 1.1.1.205
   H2O + IMP + NAD+ => H+ + NADH + Xanthosine 5'-phosphate  (cytosol)
   Genes: k141_79_239
   Rhea 11708, 11709; KEGG R01130; MetaNetX MNXR100830

30. GMP synthase, EC 6.3.5.2
   ATP + Ammonium + Xanthosine 5'-phosphate => AMP + GMP + 2 H+ + Diphosphate  (cytosol)
   Genes: k141_79_238
   Rhea 18301, 18302; KEGG R01230; MetaNetX MNXR100383

31. GMP synthase, EC 6.3.5.2
   ATP + L-Glutamine + H2O + Xanthosine 5'-phosphate => AMP + L-Glutamate + GMP + 2 H+ + Diphosphate  (cytosol)
   Genes: k141_79_238
   Rhea 11680, 11681; KEGG R01231; MetaNetX MNXR100384

Subsystem: Purine and Pyrimidine Biosynthesis